Glycolysis / Gluconeogenesis in an organism or community that the file does not name
Subsystem of Model Exported from COBRA Toolbox (ashi198/GSMM_internship), a genome-scale metabolic model of an organism or community that the file does not name. It holds 35 reactions and 51 genes.
The model file names no subsystems; reactions are grouped by the subsystem or pathway that their identifiers have in BiGG, VMH, KEGG or MetaCyc, so a group may be only a fragment of its pathway.

- ATP + Pyruvate ⇌ ADP + Phosphoenolpyruvate in the unknownCompartment1. ATP:pyruvate 2-O-phosphotransferase, encoded by COBRAProtein306 [WP_017104457.1] or COBRAProtein307 [WP_065111026.1]. Included by getKEGGModelForOrganism (using HMMs)
- ATP + Oxaloacetate ⇌ ADP + CO2 + Phosphoenolpyruvate in the unknownCompartment1. ATP:oxaloacetate carboxy-lyase (transphosphorylating;phosphoenolpyruvate-forming), encoded by COBRAProtein471 [WP_017109214.1]. Included by getKEGGModelForOrganism (using HMMs)
- 2-Phospho-D-glycerate ⇌ H2O + Phosphoenolpyruvate in the unknownCompartment1. 2-phospho-D-glycerate hydro-lyase (phosphoenolpyruvate-forming), encoded by COBRAProtein515 [WP_004735393.1]. Included by getKEGGModelForOrganism (using HMMs)
- NAD+ + Ethanol ⇌ NADH + H+ + Acetaldehyde in the unknownCompartment1. ethanol:NAD+ oxidoreductase, encoded by COBRAProtein1 [WP_017064961.1] or COBRAProtein2 [WP_102295583.1] or COBRAProtein3 [WP_004730216.1] or COBRAProtein47 [WP_009845589.1] or COBRAProtein48 [WP_017105552.1]. Included by getKEGGModelForOrganism (using HMMs)
- H2O + NAD+ + Acetaldehyde ⇌ NADH + Acetate + H+ in the unknownCompartment1. Acetaldehyde:NAD+ oxidoreductase, encoded by COBRAProtein85 [WP_102296976.1] or COBRAProtein86 [WP_102298609.1] or COBRAProtein87 [WP_102300153.1]. Included by getKEGGModelForOrganism (using HMMs)
- ATP + CoA + Acetate ⇌ ADP + Orthophosphate + Acetyl-CoA in the unknownCompartment1. acetate:CoA ligase (ADP-forming), encoded by COBRAProtein619 [WP_102298689.1]. Included by getKEGGModelForOrganism (using HMMs)
- ATP + CoA + Acetate ⇌ Diphosphate + AMP + Acetyl-CoA in the unknownCompartment1. Acetate:CoA ligase (AMP-forming), encoded by COBRAProtein611 [WP_102299279.1]. Included by getKEGGModelForOrganism (using HMMs)
- Acetyl-CoA + Enzyme N6-(dihydrolipoyl)lysine ⇌ CoA + [Dihydrolipoyllysine-residue acetyltransferase] S-acetyldihydrolipoyllysine in the unknownCompartment1. acetyl-CoA:enzyme N6-(dihydrolipoyl)lysine S-acetyltransferase, encoded by COBRAProtein200 [WP_102296155.1]. Included by getKEGGModelForOrganism (using HMMs)
- 2-(alpha-Hydroxyethyl)thiamine diphosphate + Enzyme N6-(lipoyl)lysine ⇌ Thiamin diphosphate + [Dihydrolipoyllysine-residue acetyltransferase] S-acetyldihydrolipoyllysine in the unknownCompartment1. 2-(alpha-Hydroxyethyl)thiamine diphosphate:lipoamide, encoded by COBRAProtein103 [WP_017108719.1]. Included by getKEGGModelForOrganism (using HMMs)
- Pyruvate + Thiamin diphosphate → CO2 + 2-(alpha-Hydroxyethyl)thiamine diphosphate in the unknownCompartment1. pyruvate:thiamin diphosphate acetaldehydetransferase (decarboxylating), encoded by COBRAProtein99 [WP_065105564.1] or COBRAProtein100 [WP_102281292.1] or COBRAProtein103 [WP_017108719.1] or COBRAProtein496 [WP_008219984.1]. Included by getKEGGModelForOrganism (using HMMs)
- H2O + NADP+ + Acetaldehyde ⇌ NADPH + Acetate + H+ in the unknownCompartment1. Acetaldehyde:NADP+ oxidoreductase, encoded by COBRAProtein86 [WP_102298609.1] or COBRAProtein90 [WP_102300352.1] or COBRAProtein91 [WP_102296964.1]. Included by getKEGGModelForOrganism (using HMMs)
- 2 Ferricytochrome c + Ethanol ⇌ 2 H+ + Acetaldehyde + 2 Ferrocytochrome c in the unknownCompartment1. ethanol:cytochrome c oxidoreductase, encoded by COBRAProtein72 [WP_102297420.1]. Included by getKEGGModelForOrganism (using HMMs)
- D-Glucose 1-phosphate ⇌ alpha-D-Glucose 6-phosphate in the unknownCompartment1. alpha-D-Glucose 1-phosphate 1,6-phosphomutase, encoded by COBRAProtein580 [WP_102295986.1] or COBRAProtein581 [WP_102298925.1] or COBRAProtein584 [WP_235800504.1]. Included by getKEGGModelForOrganism (using HMMs)
- ATP + alpha-D-Glucose ⇌ ADP + alpha-D-Glucose 6-phosphate in the unknownCompartment1. ATP:alpha-D-glucose 6-phosphotransferase, encoded by COBRAProtein310 [WP_102296918.1] or COBRAProtein311 [WP_102295245.1] or COBRAProtein937 [WP_017106117.1]. Included by getKEGGModelForOrganism (using HMMs)
- alpha-D-Glucose 6-phosphate ⇌ beta-D-Glucose 6-phosphate in the unknownCompartment1. alpha-D-Glucose 6-phosphate ketol-isomerase, encoded by COBRAProtein565 [WP_102299578.1] or COBRAProtein575 [WP_102300389.1]. Included by getKEGGModelForOrganism (using HMMs)
- ATP + beta-D-Glucose ⇌ ADP + beta-D-Glucose 6-phosphate in the unknownCompartment1. ATP:beta-D-glucose 6-phosphotransferase, encoded by COBRAProtein310 [WP_102296918.1] or COBRAProtein311 [WP_102295245.1] or COBRAProtein937 [WP_017106117.1]. Included by getKEGGModelForOrganism (using HMMs)
- beta-D-Glucose 6-phosphate ⇌ beta-D-Fructose 6-phosphate in the unknownCompartment1. beta-D-Glucose 6-phosphate ketol-isomerase, encoded by COBRAProtein575 [WP_102300389.1]. Included by getKEGGModelForOrganism (using HMMs)
- alpha-D-Glucose 6-phosphate ⇌ beta-D-Fructose 6-phosphate in the unknownCompartment1. alpha-D-Glucose 6-phosphate ketol-isomerase, encoded by COBRAProtein575 [WP_102300389.1]. Included by getKEGGModelForOrganism (using HMMs)
- ATP + beta-D-Fructose 6-phosphate ⇌ ADP + beta-D-Fructose 1,6-bisphosphate in the unknownCompartment1. ATP:D-fructose-6-phosphate 1-phosphotransferase, encoded by COBRAProtein292 [WP_029223212.1] or COBRAProtein294 [WP_102295967.1]. Included by getKEGGModelForOrganism (using HMMs)
- beta-D-Fructose 1,6-bisphosphate ⇌ Glycerone phosphate + D-Glyceraldehyde 3-phosphate in the unknownCompartment1. beta-D-fructose-1,6-bisphosphate D-glyceraldehyde-3-phosphate-lyase (glycerone-phosphate-forming), encoded by COBRAProtein476 [WP_102299476.1]. Included by getKEGGModelForOrganism (using HMMs)
- D-Glyceraldehyde 3-phosphate ⇌ Glycerone phosphate in the unknownCompartment1. D-glyceraldehyde-3-phosphate aldose-ketose-isomerase, encoded by COBRAProtein571 [WP_012604968.1]. Included by getKEGGModelForOrganism (using HMMs)
- H2O + NADP+ + D-Glyceraldehyde 3-phosphate ⇌ NADPH + H+ + 3-Phospho-D-glycerate in the unknownCompartment1. D-glyceraldehyde 3-phosphate:NADP+ oxidoreductase, encoded by COBRAProtein85 [WP_102296976.1] or COBRAProtein86 [WP_102298609.1] or COBRAProtein87 [WP_102300153.1] or COBRAProtein88 [WP_004730413.1] or COBRAProtein89 [WP_102295481.1]. Included by getKEGGModelForOrganism (using HMMs)
- ATP + 3-Phospho-D-glycerate ⇌ ADP + 3-Phospho-D-glyceroyl phosphate in the unknownCompartment1. ATP:3-phospho-D-glycerate 1-phosphotransferase, encoded by COBRAProtein321 [WP_065102942.1]. Included by getKEGGModelForOrganism (using HMMs)
- NAD+ + Orthophosphate + D-Glyceraldehyde 3-phosphate ⇌ NADH + H+ + 3-Phospho-D-glyceroyl phosphate in the unknownCompartment1. D-glyceraldehyde-3-phosphate:NAD+ oxidoreductase (phosphorylating), encoded by COBRAProtein95 [WP_029223576.1]. Included by getKEGGModelForOrganism (using HMMs)
- NADP+ + Orthophosphate + D-Glyceraldehyde 3-phosphate ⇌ NADPH + H+ + 3-Phospho-D-glyceroyl phosphate in the unknownCompartment1. D-glyceraldehyde-3-phosphate:NADP+ oxidoreductase (phosphorylating), encoded by COBRAProtein95 [WP_029223576.1]. Included by getKEGGModelForOrganism (using HMMs)
- 2-Phospho-D-glycerate ⇌ 3-Phospho-D-glycerate in the unknownCompartment1. D-phosphoglycerate 2,3-phosphomutase, encoded by COBRAProtein650 [WP_102300065.1] or COBRAProtein895 [WP_102296382.1]. Included by getKEGGModelForOrganism (using HMMs)
- H2O + beta-D-Fructose 1,6-bisphosphate ⇌ Orthophosphate + beta-D-Fructose 6-phosphate in the unknownCompartment1. beta-D-Fructose 1,6-bisphosphate 1-phosphohydrolase, encoded by COBRAProtein374 [WP_017107754.1] or COBRAProtein666 [WP_102300401.1]. Included by getKEGGModelForOrganism (using HMMs)
- alpha-D-Glucose ⇌ beta-D-Glucose in the unknownCompartment1. D-glucose 1-epimerase, encoded by COBRAProtein562 [WP_102299757.1]. Included by getKEGGModelForOrganism (using HMMs)
- D-Glucose + Protein N(pi)-phospho-L-histidine → Protein histidine + alpha-D-Glucose 6-phosphate in the unknownCompartment1. protein-N(pi)-phosphohistidine:D-glucose 6-phosphotransferase, encoded by COBRAProtein708 [WP_017111083.1] or COBRAProtein709 [WP_198592814.1] or COBRAProtein710 [WP_225998356.1] or COBRAProtein713 [WP_004737851.1]. Included by getKEGGModelForOrganism (using HMMs)
- Salicin + Protein N(pi)-phospho-L-histidine → Protein histidine + Salicin 6-phosphate in the unknownCompartment1. protein-N(pi)-phosphohistidine:salicin 6-phosphotransferase, encoded by COBRAProtein711 [WP_102297841.1] or COBRAProtein713 [WP_004737851.1]. Included by getKEGGModelForOrganism (using HMMs)
- H2O + Salicin 6-phosphate → beta-D-Glucose 6-phosphate + Salicyl alcohol in the unknownCompartment1. Salicin 6-phosphate glucohydrolase, encoded by COBRAProtein397 [WP_102300042.1] or COBRAProtein402 [WP_102299353.1]. Included by getKEGGModelForOrganism (using HMMs)
- Protein N(pi)-phospho-L-histidine + Arbutin → Protein histidine + Arbutin 6-phosphate in the unknownCompartment1. protein-N(pi)-phosphohistidine:arbutin 6-phosphotransferase, encoded by COBRAProtein711 [WP_102297841.1] or COBRAProtein713 [WP_004737851.1]. Included by getKEGGModelForOrganism (using HMMs)
- H2O + Arbutin 6-phosphate → Hydroquinone + beta-D-Glucose 6-phosphate in the unknownCompartment1. Arbutin 6-phosphate glucohydrolase, encoded by COBRAProtein397 [WP_102300042.1] or COBRAProtein402 [WP_102299353.1]. Included by getKEGGModelForOrganism (using HMMs)
- NAD+ + Enzyme N6-(dihydrolipoyl)lysine ⇌ NADH + H+ + Enzyme N6-(lipoyl)lysine in the unknownCompartment1. enzyme N6-(dihydrolipoyl)lysine:NAD+ oxidoreductase, encoded by COBRAProtein144 [WP_017106891.1]. Included by getKEGGModelForOrganism (using HMMs)
- D-Glucose 1-phosphate ⇌ D-Glucose 6-phosphate in the unknownCompartment1. alpha-D-glucose 1,6-phosphomutase, encoded by COBRAProtein580 [WP_102295986.1] or COBRAProtein581 [WP_102298925.1] or COBRAProtein584 [WP_235800504.1]. Included by getKEGGModelForOrganism (using HMMs)

Genes: COBRAProtein99, COBRAProtein100, COBRAProtein103, COBRAProtein496, COBRAProtein306, COBRAProtein307, COBRAProtein619, COBRAProtein611, COBRAProtein471, COBRAProtein515, COBRAProtein85, COBRAProtein86, COBRAProtein87, COBRAProtein90, COBRAProtein91, COBRAProtein1, COBRAProtein2, COBRAProtein3, COBRAProtein47, COBRAProtein48, COBRAProtein580, COBRAProtein581, COBRAProtein584, COBRAProtein571, COBRAProtein88, COBRAProtein89, COBRAProtein95, COBRAProtein476, COBRAProtein321, COBRAProtein650, COBRAProtein895, COBRAProtein310, COBRAProtein311, COBRAProtein937, COBRAProtein562, COBRAProtein200, COBRAProtein708, COBRAProtein709, COBRAProtein710, COBRAProtein713, COBRAProtein565, COBRAProtein575, COBRAProtein711, COBRAProtein292, COBRAProtein294, COBRAProtein374, COBRAProtein666, COBRAProtein397, COBRAProtein402, COBRAProtein72, COBRAProtein144